# Biosynthesis of cofactors - Pelodiscus sinensis (Chinese soft-shelled turtle)
KEGG pathway pss01240
Organism: Pelodiscus sinensis (Chinese soft-shelled turtle) (Eukaryotes > Animals > Reptiles > Testudines)
Projected from a reference pathway through KEGG orthologs, so not all of it need apply to this organism.
Class: Pathway map

Heme biosynthesis, animals and fungi, glycine => heme (module M00868, complete in this genome):
1) Glycine => 5-Aminolevulinate. Succinyl-CoA + Glycine <=> 5-Aminolevulinate + CoA + CO2 (R00830, EC 2.3.1.37). Catalysed by 5-aminolevulinate synthase: ALAS1 (102460278).
2) 5-Aminolevulinate => Porphobilinogen. 2 5-Aminolevulinate <=> Porphobilinogen + 2 H2O (R00036, EC 4.2.1.24). Catalysed by porphobilinogen synthase: ALAD (102444044).
3) Porphobilinogen => Hydroxymethylbilane. 4 Porphobilinogen + H2O <=> Hydroxymethylbilane + 4 Ammonia (R00084, EC 2.5.1.61). Catalysed by hydroxymethylbilane synthase: HMBS (102460183).
4) Hydroxymethylbilane => Uroporphyrinogen III. Hydroxymethylbilane <=> Uroporphyrinogen III + H2O (R03165, EC 4.2.1.75). Catalysed by uroporphyrinogen-III synthase: UROS (102458163).
5) Uroporphyrinogen III => Coproporphyrinogen III. Uroporphyrinogen III <=> Coproporphyrinogen III + 4 CO2 (R03197, EC 4.1.1.37). Catalysed by uroporphyrinogen decarboxylase: UROD (142830528).
6) Coproporphyrinogen III => Protoporphyrinogen IX. Coproporphyrinogen III + Oxygen <=> Protoporphyrinogen IX + 2 CO2 + 2 H2O (R03220, EC 1.3.3.3). Catalysed by coproporphyrinogen III oxidase: CPOX (102453845).
7) Protoporphyrinogen IX => Protoporphyrin. Protoporphyrinogen IX + 3 Oxygen <=> Protoporphyrin + 3 Hydrogen peroxide (R03222, EC 1.3.3.4). Catalysed by protoporphyrinogen/coproporphyrinogen III oxidase: PPOX (102448620).
8) Protoporphyrin => Heme. Protoporphyrin + Fe2+ <=> Heme + 2 H+ (R00310, EC 4.98.1.1). Catalysed by protoporphyrin/coproporphyrin ferrochelatase: FECH (102462575).

Ascorbate biosynthesis, animals, glucose-1P => ascorbate (module M00129, complete in this genome):
1) D-Glucose 1-phosphate => UDP-glucose. UTP + D-Glucose 1-phosphate <=> Diphosphate + UDP-glucose (R00289, EC 2.7.7.9). Catalysed by UTP--glucose-1-phosphate uridylyltransferase: UGP2 (102463952).
2) UDP-glucose => UDP-glucuronate. UDP-glucose + H2O + 2 NAD+ <=> UDP-glucuronate + 2 NADH + 2 H+ (R00286, EC 1.1.1.22). Catalysed by UDPglucose 6-dehydrogenase: UGDH (102457895).
3) UDP-glucuronate => beta-D-Glucuronoside. UDP-glucuronate + ROH <=> UDP + beta-D-Glucuronoside (R01383, EC 2.4.1.17). Catalysed by glucuronosyltransferase: 102443979, 102458862, 102459100, 102460451.
4) beta-D-Glucuronoside => D-Glucuronate. H2O + beta-D-Glucuronoside <=> D-Glucuronate + Alcohol (R01478, EC 3.2.1.31). Catalysed by beta-glucuronidase: GUSB (102458648).
5) D-Glucuronate => L-Gulonate. L-Gulonate + NADP+ <=> D-Glucuronate + NADPH + H+ (R01481, EC 1.1.1.2). Catalysed by alcohol dehydrogenase (NADP+): AKR1A1 (102453813).
6) L-Gulonate => L-Gulono-1,4-lactone. L-Gulono-1,4-lactone + H2O <=> L-Gulonate (R02933, EC 3.1.1.17). Catalysed by gluconolactonase: 102453303, 102453557.
7) L-Gulono-1,4-lactone => Ascorbate. L-Gulono-1,4-lactone + Oxygen <=> L-xylo-Hexulonolactone + Hydrogen peroxide (R03184, EC 1.1.3.8). Catalysed by L-gulonolactone oxidase: GULO (102452718), 142827720. Then: Ascorbate <=> L-xylo-Hexulonolactone (R00647). Non-enzymatic. Alternatively: L-Gulono-1,4-lactone + Oxygen <=> Ascorbate + Hydrogen peroxide (R10053, EC 1.1.3.8). Catalysed by L-gulonolactone oxidase: GULO, 142827720.

Ubiquinone biosynthesis, eukaryotes, 4-hydroxybenzoate + polyprenyl-PP => ubiquinone (module M00128, complete in this genome):
1) 4-Hydroxybenzoate + all-trans-Polyprenyl diphosphate => 4-Hydroxy-3-polyprenylbenzoate. all-trans-Polyprenyl diphosphate + 4-Hydroxybenzoate <=> 4-Hydroxy-3-polyprenylbenzoate + Diphosphate (R05000, EC 2.5.1.39). Catalysed by 4-hydroxybenzoate polyprenyltransferase: COQ2 (102445019).
2) 4-Hydroxy-3-polyprenylbenzoate => 3,4-Dihydroxy-5-polyprenylbenzoate. 4-Hydroxy-3-polyprenylbenzoate + 2 Reduced [2Fe-2S] ferredoxin + Oxygen + 2 H+ <=> 3,4-Dihydroxy-5-polyprenylbenzoate + 2 Oxidized [2Fe-2S] ferredoxin + H2O (R08770, EC 1.14.15.45). Catalysed by 4-hydroxy-3-polyprenylbenzoate 5-hydroxylase / 2-methoxy-6-polyprenylphenol 4-hydroxylase: COQ6 (102461389).
3) 3,4-Dihydroxy-5-polyprenylbenzoate => 3-Methoxy-4-hydroxy-5-polyprenylbenzoate. 3,4-Dihydroxy-5-polyprenylbenzoate + S-Adenosyl-L-methionine <=> 3-Methoxy-4-hydroxy-5-polyprenylbenzoate + S-Adenosyl-L-homocysteine (R08771, EC 2.1.1.114). Catalysed by polyprenyldihydroxybenzoate methyltransferase / 3-demethylubiquinol 3-O-methyltransferase: COQ3 (102448168).
4) 3-Methoxy-4-hydroxy-5-polyprenylbenzoate => 2-Polyprenyl-6-methoxyphenol. Reaction R08772. No gene is listed for this step.
5) 2-Polyprenyl-6-methoxyphenol => 2-Methoxy-6-all-trans-polyprenyl-1,4-benzoquinol. 2-Polyprenyl-6-methoxyphenol + 2 Reduced [2Fe-2S] ferredoxin + Oxygen + 2 H+ <=> 2-Methoxy-6-all-trans-polyprenyl-1,4-benzoquinol + 2 Oxidized [2Fe-2S] ferredoxin + H2O (R13426, EC 1.14.15.46). Catalysed by 4-hydroxy-3-polyprenylbenzoate 5-hydroxylase / 2-methoxy-6-polyprenylphenol 4-hydroxylase: COQ6.
6) 2-Methoxy-6-all-trans-polyprenyl-1,4-benzoquinol => 5-Methoxy-2-methyl-3-(all-trans-polyprenyl)benzene-1,4-diol. S-Adenosyl-L-methionine + 2-Methoxy-6-all-trans-polyprenyl-1,4-benzoquinol <=> S-Adenosyl-L-homocysteine + 5-Methoxy-2-methyl-3-(all-trans-polyprenyl)benzene-1,4-diol (R09737, EC 2.1.1.201). Catalysed by 2-methoxy-6-polyprenyl-1,4-benzoquinol methylase: COQ5 (102461134).
7) 5-Methoxy-2-methyl-3-(all-trans-polyprenyl)benzene-1,4-diol => 2-Polyprenyl-3-methyl-6-methoxy-1,4-benzoquinone. Reaction R13456. No gene is listed for this step.
8) 2-Polyprenyl-3-methyl-6-methoxy-1,4-benzoquinone => 2-Polyprenyl-3-methyl-5-hydroxy-6-methoxy-1,4-benzoquinone. 2-Polyprenyl-3-methyl-6-methoxy-1,4-benzoquinone + NADH + Oxygen <=> 2-Polyprenyl-3-methyl-5-hydroxy-6-methoxy-1,4-benzoquinone + NAD+ + H2O (R13408, EC 1.14.13.253). Catalysed by 3-demethoxyubiquinone 3-hydroxylase (NADH): COQ7 (102449841).
9) 2-Polyprenyl-3-methyl-5-hydroxy-6-methoxy-1,4-benzoquinone => Ubiquinone. 2-Polyprenyl-3-methyl-5-hydroxy-6-methoxy-1,4-benzoquinone + S-Adenosyl-L-methionine <=> Ubiquinone + S-Adenosyl-L-homocysteine (R08781, EC 2.1.1.64). Catalysed by polyprenyldihydroxybenzoate methyltransferase / 3-demethylubiquinol 3-O-methyltransferase: COQ3.

Adenine ribonucleotide biosynthesis, IMP => ADP,ATP (module M00049, complete in this genome):
1) IMP => N6-(1,2-Dicarboxyethyl)-AMP. GTP + IMP + L-Aspartate <=> GDP + Orthophosphate + N6-(1,2-Dicarboxyethyl)-AMP (R01135, EC 6.3.4.4). Catalysed by adenylosuccinate synthase: ADSS1 (102453183), ADSS2 (102455599).
2) N6-(1,2-Dicarboxyethyl)-AMP => AMP. N6-(1,2-Dicarboxyethyl)-AMP <=> Fumarate + AMP (R01083, EC 4.3.2.2). Catalysed by adenylosuccinate lyase: ADSL (102449207).
3) AMP => ADP. ATP + AMP <=> 2 ADP (R00127, EC 2.7.4.3). Catalysed by adenylate kinase: 102447890, AK5 (102450100), AK1 (102455130), AK8 (102456434), AK7 (102461588), AK2 (102461779), AK4 (106732152); adenylate kinase: AK6 (102448180); adenylate/nucleoside-diphosphate kinase: AK9 (102450870). Alternatively: Nucleoside triphosphate + AMP <=> NDP + ADP (R00333, EC 2.7.4.10). Catalysed by nucleoside-triphosphate--adenylate kinase: AK3 (102454862).
4) ADP => ATP. ATP + NDP <=> ADP + Nucleoside triphosphate (R00331, EC 2.7.4.6). Catalysed by nucleoside-diphosphate kinase: NME1 (102453338), NME6 (102454135), 102454227, NME4 (102455773), NME7 (102458321), NME3 (102461178); adenylate/nucleoside-diphosphate kinase: AK9.

Pyrimidine ribonucleotide biosynthesis, UMP => UDP/UTP,CDP/CTP (module M00052, complete in this genome):
1) UMP <=> UDP. ATP + UMP <=> ADP + UDP (R00158, EC 2.7.4.14). Catalysed by UMP-CMP kinase: CMPK1 (102454984); UMP-CMP kinase 2, mitochondrial: CMPK2 (102447134).
2) UDP <=> UTP. ATP + UDP <=> ADP + UTP (R00156, EC 2.7.4.6). Catalysed by nucleoside-diphosphate kinase: NME1, NME6, 102454227, NME4, NME7, NME3; adenylate/nucleoside-diphosphate kinase: AK9.
3) UTP => CTP. ATP + UTP + Ammonia <=> ADP + Orthophosphate + CTP (R00571, EC 6.3.4.2). Catalysed by CTP synthase: CTPS1 (102443556), CTPS2 (102454806). Alternatively: ATP + UTP + L-Glutamine + H2O <=> ADP + Orthophosphate + CTP + L-Glutamate (R00573, EC 6.3.4.2). Catalysed by CTP synthase: CTPS1, CTPS2.
4) CTP <=> CDP. ATP + CDP <=> ADP + CTP (R00570, EC 2.7.4.6). Catalysed by nucleoside-diphosphate kinase: NME1, NME6, 102454227, NME4, NME7, NME3; adenylate/nucleoside-diphosphate kinase: AK9.

C1-unit interconversion, eukaryotes (module M00141, complete in this genome):
1) Tetrahydrofolate => 5,10-Methylenetetrahydrofolate. 5,10-Methylenetetrahydrofolate + Glycine + H2O <=> Tetrahydrofolate + L-Serine (R00945, EC 2.1.2.1). Catalysed by glycine hydroxymethyltransferase: SHMT1 (102445079).
2) 5,10-Methylenetetrahydrofolate <=> 5,10-Methenyltetrahydrofolate. 5,10-Methylenetetrahydrofolate + NADP+ <=> 5,10-Methenyltetrahydrofolate + NADPH (R01220, EC 1.5.1.5). Catalysed by methylenetetrahydrofolate dehydrogenase (NADP+) / methenyltetrahydrofolate cyclohydrolase / formyltetrahydrofolate synthetase: MTHFD1 (102452269). Alternatively: 5,10-Methylenetetrahydrofolate + NAD+ <=> 5,10-Methenyltetrahydrofolate + NADH (R01218, EC 1.5.1.15). Catalysed by methylenetetrahydrofolate dehydrogenase(NAD+) / 5,10-methenyltetrahydrofolate cyclohydrolase: MTHFD2 (102453272), MTHFD2L (102459482).
3) 5,10-Methenyltetrahydrofolate <=> 10-Formyltetrahydrofolate. 5,10-Methenyltetrahydrofolate + H2O <=> 10-Formyltetrahydrofolate + H+ (R01655, EC 3.5.4.9). Catalysed by methylenetetrahydrofolate dehydrogenase (NADP+) / methenyltetrahydrofolate cyclohydrolase / formyltetrahydrofolate synthetase: MTHFD1; methylenetetrahydrofolate dehydrogenase(NAD+) / 5,10-methenyltetrahydrofolate cyclohydrolase: MTHFD2, MTHFD2L.
4) 10-Formyltetrahydrofolate => Tetrahydrofolate. Tetrahydrofolate + Formate + ATP <=> ADP + Orthophosphate + 10-Formyltetrahydrofolate (R00943, EC 6.3.4.3). Catalysed by methylenetetrahydrofolate dehydrogenase (NADP+) / methenyltetrahydrofolate cyclohydrolase / formyltetrahydrofolate synthetase: MTHFD1; monofunctional C1-tetrahydrofolate synthase, mitochondrial: MTHFD1L (102448225).

Coenzyme A biosynthesis, pantothenate => CoA (module M00120, complete in this genome):
1) Pantothenate => D-4'-Phosphopantothenate. ATP + Pantothenate <=> ADP + D-4'-Phosphopantothenate (R03018, EC 2.7.1.33). Catalysed by type II pantothenate kinase: PANK1 (102455137), PANK3 (102455291), PANK2 (102459697).
2) D-4'-Phosphopantothenate => (R)-4'-Phosphopantothenoyl-L-cysteine. ATP + D-4'-Phosphopantothenate + L-Cysteine <=> AMP + Diphosphate + (R)-4'-Phosphopantothenoyl-L-cysteine (R04230, EC 6.3.2.51). Catalysed by phosphopantothenate---cysteine ligase (ATP): PPCS (102461376).
3) (R)-4'-Phosphopantothenoyl-L-cysteine => Pantetheine 4'-phosphate. (R)-4'-Phosphopantothenoyl-L-cysteine <=> Pantetheine 4'-phosphate + CO2 (R03269, EC 4.1.1.36). Catalysed by phosphopantothenoylcysteine decarboxylase: PPCDC (102453004).
4) Pantetheine 4'-phosphate => Dephospho-CoA. ATP + Pantetheine 4'-phosphate <=> Diphosphate + Dephospho-CoA (R03035, EC 2.7.7.3). Catalysed by phosphopantetheine adenylyltransferase / dephospho-CoA kinase: COASY (102462841).
5) Dephospho-CoA => CoA. ATP + Dephospho-CoA <=> ADP + CoA (R00130, EC 2.7.1.24). Catalysed by phosphopantetheine adenylyltransferase / dephospho-CoA kinase: COASY.

Molybdenum cofactor biosynthesis, GTP => molybdenum cofactor (module M00880, complete in this genome):
1) GTP => (8S)-3',8-Cyclo-7,8-dihydroguanosine 5'-triphosphate. GTP + S-Adenosyl-L-methionine + Reduced acceptor <=> (8S)-3',8-Cyclo-7,8-dihydroguanosine 5'-triphosphate + 5'-Deoxyadenosine + L-Methionine + Acceptor (R09394, EC 4.1.99.22). Catalysed by GTP 3',8-cyclase / cyclic pyranopterin monophosphate synthase: MOCS1 (102458922).
2) (8S)-3',8-Cyclo-7,8-dihydroguanosine 5'-triphosphate => Precursor Z. (8S)-3',8-Cyclo-7,8-dihydroguanosine 5'-triphosphate + H2O <=> Precursor Z + Diphosphate (R11372, EC 4.6.1.17). Catalysed by GTP 3',8-cyclase / cyclic pyranopterin monophosphate synthase: MOCS1.
3) Precursor Z => Molybdopterin. Precursor Z + 2 Thiocarboxy-[sulfur-carrier protein] <=> Molybdopterin + 2 Sulfur-carrier protein (R09395, EC 2.8.1.12). Catalysed by molybdopterin synthase catalytic subunit: 102453389.
4) Molybdopterin => Adenylated molybdopterin. ATP + Molybdopterin <=> Diphosphate + Adenylated molybdopterin (R09726, EC 2.7.7.75). Catalysed by gephyrin: GPHN (102448448).
5) Adenylated molybdopterin => Molybdoenzyme molybdenum cofactor. Adenylated molybdopterin + Molybdate <=> Molybdoenzyme molybdenum cofactor + AMP + H2O (R09735, EC 2.10.1.1). Catalysed by gephyrin: GPHN.

Glutathione biosynthesis, glutamate => glutathione (module M00118, complete in this genome):
1) L-Glutamate => gamma-L-Glutamyl-L-cysteine. ATP + L-Glutamate + L-Cysteine <=> ADP + Orthophosphate + gamma-L-Glutamyl-L-cysteine (R00894, EC 6.3.2.2). Catalysed by glutamate---cysteine ligase catalytic subunit: GCLC (102462808); glutamate---cysteine ligase regulatory subunit: GCLM (102458882).
2) gamma-L-Glutamyl-L-cysteine => Glutathione. ATP + gamma-L-Glutamyl-L-cysteine + Glycine <=> ADP + Orthophosphate + Glutathione (R00497, EC 6.3.2.3). Catalysed by glutathione synthase: GSS (102459539).

Heme biosynthesis, bacteria, glutamyl-tRNA => coproporphyrin III => heme (module M00926, partly present):
1) L-Glutamyl-tRNA(Glu) => (S)-4-Amino-5-oxopentanoate. Reaction R04109. No gene is listed for this step.
2) (S)-4-Amino-5-oxopentanoate => 5-Aminolevulinate. Reaction R02272. No gene is listed for this step.
3) 5-Aminolevulinate => Porphobilinogen. Reaction R00036 (ALAD), as in step 2 of module M00868.
4) Porphobilinogen => Hydroxymethylbilane. Reaction R00084 (HMBS), as in step 3 of module M00868.
5) Hydroxymethylbilane => Uroporphyrinogen III. Reaction R03165 (UROS), as in step 4 of module M00868.
6) Uroporphyrinogen III => Coproporphyrinogen III. Reaction R03197 (UROD), as in step 5 of module M00868.
7) Coproporphyrinogen III => Coproporphyrin III. Coproporphyrinogen III + 3 Oxygen <=> Coproporphyrin III + 3 Hydrogen peroxide (R04178, EC 1.3.3.15). Catalysed by protoporphyrinogen/coproporphyrinogen III oxidase: PPOX.
8) Coproporphyrin III => Fe-coproporphyrin III. Fe-coproporphyrin III + 2 H+ <=> Coproporphyrin III + Fe2+ (R11329, EC 4.99.1.9). Catalysed by protoporphyrin/coproporphyrin ferrochelatase: FECH.
9) Fe-coproporphyrin III => Heme. Reaction R11522. No gene is listed for this step.

NAD biosynthesis, tryptophan => quinolinate => NAD (module M00912, partly present):
1) L-Tryptophan => L-Formylkynurenine. L-Tryptophan + Oxygen <=> L-Formylkynurenine (R00678, EC 1.13.11.11, 1.13.11.52). Catalysed by tryptophan 2,3-dioxygenase: TDO2 (102451823); indoleamine 2,3-dioxygenase: IDO2 (102453712), 102455437.
2) L-Formylkynurenine => L-Kynurenine. Reaction R01959. No gene is listed for this step.
3) L-Kynurenine => 3-Hydroxy-L-kynurenine. L-Kynurenine + Oxygen + NADPH + H+ <=> 3-Hydroxy-L-kynurenine + NADP+ + H2O (R01960, EC 1.14.13.9). Catalysed by kynurenine 3-monooxygenase: KMO (102453041).
4) 3-Hydroxy-L-kynurenine => 3-Hydroxyanthranilate. 3-Hydroxy-L-kynurenine + H2O <=> 3-Hydroxyanthranilate + L-Alanine (R02668, EC 3.7.1.3). Catalysed by kynureninase: KYNU (102450456).
5) 3-Hydroxyanthranilate => 2-Amino-3-carboxymuconate semialdehyde. 3-Hydroxyanthranilate + Oxygen <=> 2-Amino-3-carboxymuconate semialdehyde (R02665, EC 1.13.11.6). Catalysed by 3-hydroxyanthranilate 3,4-dioxygenase: HAAO (102447289).
6) 2-Amino-3-carboxymuconate semialdehyde => Quinolinate. Quinolinate + H2O <=> 2-Amino-3-carboxymuconate semialdehyde (R04293). Non-enzymatic.
7) Quinolinate => Nicotinate D-ribonucleotide. Reaction R03348. No gene is listed for this step.
8) Nicotinate D-ribonucleotide => Deamino-NAD+. ATP + Nicotinate D-ribonucleotide <=> Diphosphate + Deamino-NAD+ (R03005, EC 2.7.7.1, 2.7.7.18). Catalysed by nicotinamide mononucleotide adenylyltransferase: NMNAT3 (102444382), NMNAT1 (102457216), NMNAT2 (102461899).
9) Deamino-NAD+ => NAD+. ATP + Deamino-NAD+ + L-Glutamine + H2O <=> AMP + Diphosphate + NAD+ + L-Glutamate (R00257, EC 6.3.5.1). Catalysed by NAD+ synthase (glutamine-hydrolysing): NADSYN1 (102458229).

NAD biosynthesis, aspartate => quinolinate => NAD (module M00115, partly present):
1) L-Aspartate => Iminoaspartate. L-Aspartate + NAD+ <=> Iminoaspartate + NADH + H+ (R07410, EC 1.4.1.21). Catalysed by aspartate dehydrogenase: ASPDH (102452013). Alternatively: L-Aspartate + NADP+ <=> Iminoaspartate + NADPH + H+ (R07407, EC 1.4.1.21). Catalysed by aspartate dehydrogenase: ASPDH.
2) Iminoaspartate => Quinolinate. Reaction R04292. No gene is listed for this step.
3) Quinolinate => Nicotinate D-ribonucleotide. Reaction R03348. No gene is listed for this step.
4) Nicotinate D-ribonucleotide => Deamino-NAD+. Reaction R03005 (NMNAT3, NMNAT1, NMNAT2), as in step 8 of module M00912.
5) Deamino-NAD+ => NAD+. Reaction R00257 (NADSYN1), as in step 9 of module M00912.

Lipoic acid biosynthesis, plants and bacteria, octanoyl-ACP => dihydrolipoyl-E2/H (module M00881, partly present):
1) Octanoyl-[acp] => [Lipoyl-carrier protein E2]-N6-octanoyl-L-lysine. Octanoyl-[acp] + Lipoyl-carrier protein E2 <=> [Lipoyl-carrier protein E2]-N6-octanoyl-L-lysine + Acyl-carrier protein (R12427, EC 2.3.1.181). Catalysed by lipoyltransferase 1: LIPT1 (102444588).
2) [Lipoyl-carrier protein E2]-N6-octanoyl-L-lysine => Enzyme N6-(dihydrolipoyl)lysine. [Lipoyl-carrier protein E2]-N6-octanoyl-L-lysine + [Fe-S] cluster scaffold protein carrying a [4Fe-4S]2+ cluster + 2 S-Adenosyl-L-methionine + 2 Reduced [2Fe-2S] ferredoxin + 8 H+ <=> Enzyme N6-(dihydrolipoyl)lysine + [Fe-S] cluster scaffold protein + 2 Hydrogen sulfide + 4 Fe2+ + 2 L-Methionine + 2 5'-Deoxyadenosine + 2 Oxidized [2Fe-2S] ferredoxin (R12423, EC 2.8.1.8). Catalysed by lipoyl synthase: LIAS (102444627).
3) From the substrate of step 1: Octanoyl-[acp] => [Glycine cleavage system H]-N6-octanoyl-L-lysine. Reaction R12428. No gene is listed for this step.
4) [Glycine cleavage system H]-N6-octanoyl-L-lysine => Dihydrolipoylprotein. [Glycine cleavage system H]-N6-octanoyl-L-lysine + [Fe-S] cluster scaffold protein carrying a [4Fe-4S]2+ cluster + 2 S-Adenosyl-L-methionine + 2 Reduced [2Fe-2S] ferredoxin + 8 H+ <=> Dihydrolipoylprotein + [Fe-S] cluster scaffold protein + 2 Hydrogen sulfide + 4 Fe2+ + 2 L-Methionine + 2 5'-Deoxyadenosine + 2 Oxidized [2Fe-2S] ferredoxin (R12424, EC 2.8.1.8). Catalysed by lipoyl synthase: LIAS.

Further reactions:
- L-Glutamate => L-Glutamyl-tRNA(Glu). tRNA(Glu) + L-Glutamate + ATP <=> L-Glutamyl-tRNA(Glu) + Diphosphate + AMP (R05578, EC 6.1.1.17). Catalysed by glutamyl-tRNA synthetase: EARS2 (102448342); bifunctional glutamyl/prolyl-tRNA synthetase: EPRS1 (102453314).
- Malonyl-[acp] methyl ester => 3-Ketoglutaryl-[acp] methyl ester. Malonyl-[acp] methyl ester + Malonyl-[acyl-carrier protein] <=> 3-Ketoglutaryl-[acp] methyl ester + CO2 + Acyl-carrier protein (R10115, EC 2.3.1.179). Catalysed by 3-oxoacyl-[acyl-carrier-protein] synthase II: OXSM (102447625).
- Glutaryl-[acp] methyl ester => 3-Ketopimeloyl-[acp] methyl ester. Glutaryl-[acp] methyl ester + Malonyl-[acyl-carrier protein] <=> 3-Ketopimeloyl-[acp] methyl ester + CO2 + Acyl-carrier protein (R10119, EC 2.3.1.179). Catalysed by 3-oxoacyl-[acyl-carrier-protein] synthase II: OXSM.
- Riboflavin => FMN. ATP + Riboflavin <=> ADP + FMN (R00549, EC 2.7.1.26). Catalysed by riboflavin kinase: RFK (102452460).
- FMN => FAD. ATP + FMN <=> Diphosphate + FAD (R00161, EC 2.7.7.2). Catalysed by FAD synthetase: FLAD1 (102457461).
- 5-Methoxy-2-methyl-3-(all-trans-polyprenyl)benzene-1,4-diol => 3-Demethylubiquinol. 5-Methoxy-2-methyl-3-(all-trans-polyprenyl)benzene-1,4-diol + Reduced acceptor + Oxygen <=> 3-Demethylubiquinol + Acceptor + H2O (R12067, EC 1.14.99.60). Catalysed by 3-demethoxyubiquinol 3-hydroxylase: COQ7.
- Cob(II)yrinate a,c diamide => Adenosyl cobyrinate a,c diamide. 2 ATP + 2 Cob(II)yrinate a,c diamide + [Reduced NADPH---hemoprotein reductase] <=> 2 Triphosphate + 2 Adenosyl cobyrinate a,c diamide + [Oxidized NADPH---hemoprotein reductase] (R12184, EC 2.5.1.17). Catalysed by cob(I)alamin adenosyltransferase: MMAB (102459873).
- D-Fructose 6-phosphate => D-Mannose 6-phosphate. D-Mannose 6-phosphate <=> D-Fructose 6-phosphate (R00772, EC 5.3.1.8). Catalysed by mannose-6-phosphate isomerase: MPI (102454725).
- D-Mannose 6-phosphate <=> D-Mannose 1-phosphate (R01818, EC 5.4.2.8). Catalysed by phosphomannomutase: PMM2 (102451266), PMM1 (102457454).
- D-Mannose 1-phosphate => GDP-mannose. GTP + D-Mannose 1-phosphate <=> Diphosphate + GDP-mannose (R00885, EC 2.7.7.13). Catalysed by mannose-1-phosphate guanylyltransferase: GMPPB (102443892).
- Dihydropteroate => Dihydrofolate. ATP + Dihydropteroate + L-Glutamate <=> ADP + Orthophosphate + Dihydrofolate (R02237, EC 6.3.2.17). Catalysed by folylpolyglutamate synthase: FPGS (102457261).
- Dihydrofolate <=> Tetrahydrofolate. Tetrahydrofolate + NAD+ <=> Dihydrofolate + NADH + H+ (R00936, EC 1.5.1.3). Catalysed by dihydrofolate reductase: DHFR (102450784).
- Dihydrofolate <=> Tetrahydrofolate. Tetrahydrofolate + NADP+ <=> Dihydrofolate + NADPH + H+ (R00939, EC 1.5.1.3). Catalysed by dihydrofolate reductase: DHFR.
- 2-Oxo-3-hydroxy-4-phosphobutanoate <=> O-Phospho-4-hydroxy-L-threonine. O-Phospho-4-hydroxy-L-threonine + 2-Oxoglutarate <=> 2-Oxo-3-hydroxy-4-phosphobutanoate + L-Glutamate (R05085, EC 2.6.1.52). Catalysed by phosphoserine aminotransferase: PSAT1 (102454056).
- Pyridoxine phosphate => Pyridoxal phosphate. Pyridoxine phosphate + Oxygen <=> Hydrogen peroxide + Pyridoxal phosphate (R00278, EC 1.4.3.5). Catalysed by pyridoxamine 5'-phosphate oxidase: PNPO (102445236).
- Thiamin monophosphate => Thiamine. Thiamin monophosphate + H2O <=> Thiamine + Orthophosphate (R02135, EC 3.1.3.1). Catalysed by alkaline phosphatase: ALPI (102450314), ALPL (102457585).
- Thiamine => Thiamin diphosphate. ATP + Thiamine <=> AMP + Thiamin diphosphate (R00619, EC 2.7.6.2). Catalysed by thiamine pyrophosphokinase: TPK1 (102443666).
- L-Glutamine => Carbamoyl phosphate. 2 ATP + L-Glutamine + HCO3- + H2O <=> 2 ADP + Orthophosphate + L-Glutamate + Carbamoyl phosphate (R00575, EC 6.3.5.5). Catalysed by carbamoyl-phosphate synthase / aspartate carbamoyltransferase / dihydroorotase: CAD (142823439).
- Carbamoyl phosphate => N-Carbamoyl-L-aspartate. Carbamoyl phosphate + L-Aspartate <=> Orthophosphate + N-Carbamoyl-L-aspartate (R01397, EC 2.1.3.2). Catalysed by carbamoyl-phosphate synthase / aspartate carbamoyltransferase / dihydroorotase: CAD.
- N-Carbamoyl-L-aspartate => (S)-Dihydroorotate. (S)-Dihydroorotate + H2O <=> N-Carbamoyl-L-aspartate (R01993, EC 3.5.2.3). Catalysed by carbamoyl-phosphate synthase / aspartate carbamoyltransferase / dihydroorotase: CAD.
- Orotate + 5-Phospho-alpha-D-ribose 1-diphosphate => Orotidine 5'-phosphate. Orotidine 5'-phosphate + Diphosphate <=> Orotate + 5-Phospho-alpha-D-ribose 1-diphosphate (R01870, EC 2.4.2.10). Catalysed by uridine monophosphate synthetase: UMPS (102461138).
- Orotidine 5'-phosphate => UMP. Orotidine 5'-phosphate <=> UMP + CO2 (R00965, EC 4.1.1.23). Catalysed by uridine monophosphate synthetase: UMPS.
- L-Valine <=> 3-Methyl-2-oxobutanoic acid. L-Valine + 2-Oxoglutarate <=> 3-Methyl-2-oxobutanoic acid + L-Glutamate (R01214, EC 2.6.1.42). Catalysed by branched-chain amino acid aminotransferase: BCAT1 (102456710).
- 3-Aminopropanal => beta-Alanine. 3-Aminopropanal + NAD+ + H2O <=> beta-Alanine + NADH + H+ (R00904, EC 1.2.1.3). Catalysed by aldehyde dehydrogenase (NAD+): ALDH2 (102444584), ALDH3A2 (102458262).
- Dihydrolipoylprotein => Enzyme N6-(dihydrolipoyl)lysine. Dihydrolipoylprotein + Lipoyl-carrier protein E2 <=> Glycine cleavage system H + Enzyme N6-(dihydrolipoyl)lysine (R12432, EC 2.3.1.204). Catalysed by lipoyltransferase 1: LIPT1.
- 7,8-Dihydroneopterin 3'-triphosphate => 7,8-Dihydroneopterin. 7,8-Dihydroneopterin 3'-triphosphate + 3 H2O <=> 7,8-Dihydroneopterin + 3 Orthophosphate (R04620, EC 3.1.3.1). Catalysed by alkaline phosphatase: ALPI, ALPL.
- Phylloquinol => Vitamin K1 epoxide. Gla protein + Vitamin K1 epoxide + H2O <=> Gla protein precursor + Phylloquinol + CO2 + Oxygen (R05144, EC 4.1.1.90). Catalysed by vitamin K-dependent gamma-carboxylase: GGCX (102449866).
- Vitamin K1 epoxide => Phylloquinone. Phylloquinone + Oxidized dithiothreitol + H2O <=> Vitamin K1 epoxide + Dithiothreitol (R03511, EC 1.17.4.4). Catalysed by vitamin-K-epoxide reductase (warfarin-sensitive): VKORC1L1 (102455189), VKORC1 (102455458).
- Phylloquinone => Phylloquinol. Phylloquinone + NADH + H+ <=> Phylloquinol + NAD+ (R03816, EC 1.6.5.2). Catalysed by NAD(P)H dehydrogenase (quinone): NQO1 (102455140).
- Heme => Heme O. Heme + H2O + trans,trans-Farnesyl diphosphate <=> Heme O + Diphosphate (R07411, EC 2.5.1.141). Catalysed by heme o synthase: COX10 (102449584).
- Heme O => Heme A. Heme O + H2O + 2 Acceptor <=> Heme A + 2 Reduced acceptor (R07412, EC 1.17.99.9). Catalysed by heme a synthase: COX15 (102447272).
- GTP => 7,8-Dihydroneopterin 3'-triphosphate. GTP + H2O <=> 7,8-Dihydroneopterin 3'-triphosphate + Formate (R00424, EC 3.5.4.16). Catalysed by GTP cyclohydrolase IA: GCH1 (102453586), 102458456.
- 7,8-Dihydroneopterin 3'-triphosphate => 6-Pyruvoyltetrahydropterin. 7,8-Dihydroneopterin 3'-triphosphate <=> 6-Pyruvoyltetrahydropterin + Triphosphate (R04286, EC 4.2.3.12). Catalysed by 6-pyruvoyltetrahydropterin/6-carboxytetrahydropterin synthase: 102443610, 102453541, 102453775.
- 6-Pyruvoyltetrahydropterin => Tetrahydrobiopterin. Tetrahydrobiopterin + 2 NADP+ <=> 6-Pyruvoyltetrahydropterin + 2 NADPH + 2 H+ (R08208, EC 1.1.1.153). Catalysed by sepiapterin reductase: SPR (102450421).
- Menaquinol => 2,3-Epoxymenaquinone. 2,3-Epoxymenaquinone + Gla protein + H2O <=> Menaquinol + Gla protein precursor + CO2 + Oxygen (R09991, EC 4.1.1.90). Catalysed by vitamin K-dependent gamma-carboxylase: GGCX.
- 2,3-Epoxymenaquinone => Menaquinone. 2,3-Epoxymenaquinone + Dithiothreitol <=> Menaquinone + Oxidized dithiothreitol + H2O (R09992, EC 1.17.4.4). Catalysed by vitamin-K-epoxide reductase (warfarin-sensitive): VKORC1L1, VKORC1.
- Menaquinone => Menaquinol. Menaquinone + H+ + NADH <=> Menaquinol + NAD+ (R02964, EC 1.6.5.2). Catalysed by NAD(P)H dehydrogenase (quinone): NQO1.
- NAD+ => NADP+. ATP + NAD+ <=> ADP + NADP+ (R00104, EC 2.7.1.23). Catalysed by NAD+ kinase: NADK2 (102444662), NADK (102461058).
- Dihydrofolate <=> Folate. Dihydrofolate + NAD+ <=> Folate + NADH + H+ (R02235, EC 1.5.1.3). Catalysed by dihydrofolate reductase: DHFR.
- Folate => Tetrahydrofolate. Tetrahydrofolate + 2 NAD+ <=> Folate + 2 NADH + 2 H+ (R00937, EC 1.5.1.3). Catalysed by dihydrofolate reductase: DHFR.
- Tetrahydrofolate <=> THF-L-glutamate. ATP + Tetrahydrofolate + L-Glutamate <=> ADP + Orthophosphate + THF-L-glutamate (R00942, EC 6.3.2.17). Catalysed by folylpolyglutamate synthase: FPGS.
- Folate => Tetrahydrofolate. Tetrahydrofolate + 2 NADP+ <=> Folate + 2 NADPH + 2 H+ (R00940, EC 1.5.1.3). Catalysed by dihydrofolate reductase: DHFR.
- Dihydrofolate <=> Folate. Dihydrofolate + NADP+ <=> Folate + NADPH + H+ (R02236, EC 1.5.1.3). Catalysed by dihydrofolate reductase: DHFR.
- Enzyme N6-(dihydrolipoyl)lysine <=> Enzyme N6-(lipoyl)lysine. Enzyme N6-(dihydrolipoyl)lysine + NAD+ <=> Enzyme N6-(lipoyl)lysine + NADH + H+ (R07618, EC 1.8.1.4). Catalysed by dihydrolipoyl dehydrogenase: DLD (102462504).
- beta-Carotene => Retinal. beta-Carotene + Oxygen <=> 2 Retinal (R00032, EC 1.13.11.63). Catalysed by beta-carotene 15,15'-dioxygenase: BCO1 (102455966).
- Pyridoxal <=> Pyridoxal phosphate. Pyridoxal phosphate + H2O <=> Pyridoxal + Orthophosphate (R00173, EC 3.1.3.74). Catalysed by pyridoxal phosphatase: PDXP (102450474); pyridoxal phosphate phosphatase PHOSPHO2: PHOSPHO2 (102450695).
- Pyridoxal <=> Pyridoxal phosphate. ATP + Pyridoxal <=> ADP + Pyridoxal phosphate (R00174, EC 2.7.1.35). Catalysed by pyridoxine kinase: PDXK (102456441).
- L-Methionine => S-Adenosyl-L-methionine. Orthophosphate + Diphosphate + S-Adenosyl-L-methionine <=> ATP + L-Methionine + H2O (R00177, EC 2.5.1.6). Catalysed by S-adenosylmethionine synthetase: MAT2A (102450105), MAT1A (102455894), MAT2B (102458318), 102461913.
- Nicotinate => Nicotinate D-ribonucleotide. Nicotinate D-ribonucleotide + Diphosphate + ADP + Orthophosphate <=> Nicotinate + 5-Phospho-alpha-D-ribose 1-diphosphate + ATP + H2O + H+ (R01724, EC 6.3.4.21). Catalysed by nicotinate phosphoribosyltransferase: NAPRT (102461338).
- Cob(I)alamin => Cobamide coenzyme. ATP + Cob(I)alamin <=> Triphosphate + Cobamide coenzyme (R01492, EC 2.5.1.17). Catalysed by cob(I)alamin adenosyltransferase: MMAB.
- Pyridoxine <=> Pyridoxine phosphate. ATP + Pyridoxine <=> ADP + Pyridoxine phosphate (R01909, EC 2.7.1.35). Catalysed by pyridoxine kinase: PDXK.
- Pyridoxine <=> Pyridoxine phosphate. Pyridoxine + Orthophosphate <=> Pyridoxine phosphate + H2O (R01911, EC 3.1.3.74). Catalysed by pyridoxal phosphatase: PDXP; pyridoxal phosphate phosphatase PHOSPHO2: PHOSPHO2.
- Retinol <=> Retinal. Retinol + NAD+ <=> Retinal + NADH + H+ (R02124, EC 1.1.1.105). Catalysed by 17beta-estradiol 17-dehydrogenase / all-trans-retinol dehydrogenase (NAD+) / 3alpha(17beta)-hydroxysteroid dehydrogenase (NAD+): 102444001, 102454079; all-trans-retinol dehydrogenase (NAD+): SDR16C5 (102447010).
- 3-(4-Hydroxyphenyl)pyruvate => Homogentisate. 3-(4-Hydroxyphenyl)pyruvate + Oxygen <=> Homogentisate + CO2 (R02521, EC 1.13.11.27). Catalysed by 4-hydroxyphenylpyruvate dioxygenase: HPD (102445567).
- L-Cysteine => [Enzyme]-S-sulfanylcysteine. [Enzyme]-cysteine + L-Cysteine <=> [Enzyme]-S-sulfanylcysteine + L-Alanine (R07460, EC 2.8.1.7). Catalysed by cysteine desulfurase: NFS1 (102455803).
- Retinol <=> Retinal. Retinol + NADP+ <=> Retinal + NADPH + H+ (R08379, EC 1.1.1.300). Catalysed by short-chain dehydrogenase/reductase 3: DHRS3 (102445977); retinol dehydrogenase 12: 102446647.
- 7,8-Dihydrobiopterin => Tetrahydrobiopterin. Tetrahydrobiopterin + NADP+ <=> 7,8-Dihydrobiopterin + NADPH + H+ (R11765, EC 1.5.1.3). Catalysed by dihydrofolate reductase: DHFR.
- THF-polyglutamate <=> THF-polyglutamate. ATP + THF-polyglutamate(n) + L-Glutamate <=> ADP + Orthophosphate + THF-polyglutamate(n+1) (R04241, EC 6.3.2.17). Catalysed by folylpolyglutamate synthase: FPGS.
- THF-polyglutamate => Tetrahydrofolate. THF-polyglutamate + (n-1) H2O <=> Tetrahydrofolate + (n-1) L-Glutamate (R04242, EC 3.4.19.9). Catalysed by gamma-glutamyl hydrolase: GGH (102460960).

Modules complete in this genome:
- Ubiquinone biosynthesis, eukaryotes, 4-hydroxybenzoate + polyprenyl-PP => ubiquinone (M00128)
- Ascorbate biosynthesis, animals, glucose-1P => ascorbate (M00129)
- Adenine ribonucleotide biosynthesis, IMP => ADP,ATP (M00049)
- Pyrimidine ribonucleotide biosynthesis, UMP => UDP/UTP,CDP/CTP (M00052)
- C1-unit interconversion, eukaryotes (M00141)
- Glutathione biosynthesis, glutamate => glutathione (M00118)
- Coenzyme A biosynthesis, pantothenate => CoA (M00120)
- Heme biosynthesis, animals and fungi, glycine => heme (M00868)
- Tetrahydrobiopterin biosynthesis, GTP => BH4 (M00842)
- Molybdenum cofactor biosynthesis, GTP => molybdenum cofactor (M00880)
